all_models_refined (auz107/DS_Lab): Transport
Organism: Salmonella enterica
25 reactions and 17 genes.

1. betaine (glycine betaine) transport into periplasm (GLYBt6ex)
   Glycine-betaine [extracellular space] <-> Glycine-betaine [periplasm]

2. betaine (glycine betaine) transport in/out via proton symport (GLYBt6pp)
   H [periplasm] + Glycine-betaine [periplasm] <-> H [cytosol] + Glycine-betaine [cytosol]
   Genes: STM4290

3. Chitobiose transport into periplasm (CHITOBex)
   Chitobiose [extracellular space] -> Chitobiose [periplasm]

4. Chitobiose transport via PTS (CHITOBpts)
   Phosphoenolpyruvate [cytosol] + Chitobiose [periplasm] -> Pyruvate [cytosol] + chitobiose-6-phosphate [cytosol]
   Genes: STM1314 and STM1312 and STM1313 and STM2431 and STM2432 Closed in the default model.

5. Nicotinamide riboside transport into periplasm (RNAMtex)
   N-Ribosylnicotinamide [extracellular space] -> N-Ribosylnicotinamide [periplasm]

6. Nicotinamide riboside transport (RNAMtpp)
   N-Ribosylnicotinamide [periplasm] -> N-Ribosylnicotinamide [cytosol]
   Genes: STM0757

7. O-antigen unit (O5) translocase (OAO5t3pp)
   H [periplasm] + Undecaprenyl diphosphate galactose-rhamnose-mannose-abequose-acetyl [cytosol] -> H [cytosol] + Undecaprenyl diphosphate galactose-rhamnose-mannose-abequose-acetyl [periplasm]
   Genes: STM3926

8. O-antigen unit (O5) translocase (OAO5t3ex)
   Undecaprenyl diphosphate galactose-rhamnose-mannose-abequose-acetyl [periplasm] -> Undecaprenyl diphosphate galactose-rhamnose-mannose-abequose-acetyl [extracellular space]

9. tricarballylate transport into periplasm (TCBt2ex)
   tricarballylate [extracellular space] -> tricarballylate [periplasm]

10. tricarballylate transport in via proton symport (TCBt2pp)
   H [periplasm] + tricarballylate [periplasm] -> H [cytosol] + tricarballylate [cytosol]
   Genes: STM0689

11. Trithionate transport (TTONtex)
   Trithionate [extracellular space] -> Trithionate [periplasm]

12. L-leucine transport in via sodium symport (LEUt4rpp)
   Sodium [periplasm] + L-Leucine [periplasm] <-> Sodium [cytosol] + L-Leucine [cytosol]
   Genes: STM0399

13. O-antigen translocase (OAO4t3pp)
   Undecaprenyl diphosphate galactose-rhamnose-mannose-abequose [cytosol] -> Undecaprenyl diphosphate galactose-rhamnose-mannose-abequose [periplasm]
   Genes: STM3926 Closed in the default model.

14. O-antigen translocase (OAO4t3ex)
   Undecaprenyl diphosphate galactose-rhamnose-mannose-abequose [periplasm] -> Undecaprenyl diphosphate galactose-rhamnose-mannose-abequose [extracellular space] Closed in the default model.

15. Pyridoxal transport (PYDXtex)
   Pyridoxal [extracellular space] -> Pyridoxal [periplasm]

16. Pyrdoxine transport (PYDXNtex)
   Pyridoxine [extracellular space] -> Pyridoxine [periplasm]

17. 4-hydroxy-L-threonine transport (4HTHRtex)
   4-Hydroxy-L-threonine [extracellular space] <-> 4-Hydroxy-L-threonine [periplasm]
   Genes: STM0320 or STM0999 or STM1473 or STM2267

18. L-gulonate transport (GULNLtex)
   L-gulonate [extracellular space] <-> L-gulonate [periplasm]
   Genes: STM0320 or STM0999 or STM1473 or STM2267

19. 1-deoxy-d-xyluose transport (DXYLUDtex)
   1-deoxy-D-xylulose [extracellular space] <-> 1-deoxy-D-xylulose [periplasm]
   Genes: STM0320 or STM0999 or STM1473 or STM2267

20. myo-inositol transport (INOSTtpp)
   H [periplasm] + myo-Inositol [periplasm] -> H [cytosol] + myo-Inositol [cytosol]

21. Hexadecanoate transport via proton symport (HDCAt2pp)
   H [periplasm] + Hexadecanoate-n-C160 [periplasm] -> H [cytosol] + Hexadecanoate-n-C160 [cytosol]
   Genes: STM2391

22. Octadecanoate transport via proton symport (OCDCAt2pp)
   H [periplasm] + octadecanoate-n-C180 [periplasm] -> H [cytosol] + octadecanoate-n-C180 [cytosol]
   Genes: STM2392

23. Octadecenoate transport via proton symport (OCDCEAt2pp)
   H [periplasm] + octadecenoate-n-C181 [periplasm] -> H [cytosol] + octadecenoate-n-C181 [cytosol]
   Genes: STM2392

24. Tetradecanoate transport via proton symport (TTDCAt2pp)
   H [periplasm] + tetradecanoate-n-C140 [periplasm] -> H [cytosol] + tetradecanoate-n-C140 [cytosol]
   Genes: STM2393

25. Dodecanoate transport via proton symport (DDCAt2pp)
   H [periplasm] + Dodecanoate-n-C120 [periplasm] -> H [cytosol] + Dodecanoate-n-C120 [cytosol]
   Genes: STM2393

Genes: STM4290, STM1314, STM1312, STM1313, STM2431, STM2432, STM0757, STM3926, STM0689, STM0399, STM0320, STM0999, STM1473, STM2267, STM2391, STM2392, STM2393